Glycine, serine, alanine and threonine metabolism in Homo sapiens
Subsystem of smallmodel (opencobra/cobratoolbox), a genome-scale metabolic model of Homo sapiens. It holds 22 reactions and 12 genes.

reaction | equation | compartment | EC | gene rule | PMID
CHOLD2m: Choline Dehydrogenase (FAD Acceptor), Mitochondrial | FAD + Choline -> FADH2 + Betaine aldehyde | mitochondrion | 1.1.99.1 | CHDH | -
BETALDHxm: Betaine-Aldehyde Dehydrogenase, Mitochondrial | H2O + NAD+ + Betaine aldehyde -> NADH + Glycine betaine | mitochondrion | 1.2.1.8 | - | -
DMGDHm: Dimethylglycine Dehydrogenase, Mitochondrial | H2O + FAD + N,N-Dimethylglycine -> FADH2 + Formaldehyde + Sarcosine | mitochondrion | - | DMGDH | -
GHMT2rm: Glycine Hydroxymethyltransferase, Reversible, Mitochondrial | 5,6,7,8-Tetrahydrofolate + L-Serine <-> H2O + Glycine + 5,10-Methylenetetrahydrofolate | mitochondrion | 2.1.2.1 | SHMT2 or SHMT1 | -
ALASm: 5-Aminolevulinate Synthase | Glycine + Succinyl-CoA -> CoA + CO2 + 5-Amino-4-oxopentanoate | mitochondrion | 2.3.1.37 | ALAS2 or GCAT or ALAS1 or ALAS1 | -
GCC2am: Glycine-Cleavage Complex (Lipoamide), Mitochondrial | Glycine + Lipoamide <-> CO2 + S aminomethyldihydrolipoamide | mitochondrion | 1.4.4.2 | AMT and DLD and GLDC and GCSH | -
GCC2bim: Glycine-Cleavage System (Lipoamide) Irreversible, Mitochondrial | 5,6,7,8-Tetrahydrofolate + S aminomethyldihydrolipoamide -> Ammonium + 5,10-Methylenetetrahydrofolate + Dihydrolipoamide | mitochondrion | 2.1.2.10 | AMT and DLD and GLDC and GCSH | -
GCC2cm: Glycine-Cleavage Complex (Lipoamide), Mitochondrial | NAD+ + Dihydrolipoamide <-> NADH + Lipoamide | mitochondrion | 1.8.1, 1.8.1.4 | AMT and DLD and GLDC and GCSH | -
GCCam: Glycine-Cleavage Complex (Lipoylprotein), Mitochondrial | Glycine + Lipoylprotein <-> CO2 + S Aminomethyldihydrolipoylprotein | mitochondrion | 1.4.4.2 | AMT and DLD and GLDC and GCSH | -
GCCbim: Glycine-Cleavage Complex (Lipoylprotein) Irreversible, Mitochondrial | 5,6,7,8-Tetrahydrofolate + S Aminomethyldihydrolipoylprotein -> Ammonium + 5,10-Methylenetetrahydrofolate + Dihydrolipolprotein | mitochondrion | 2.1.2.10 | AMT and DLD and GLDC and GCSH | -
GCCcm: Glycine-Cleavage Complex (Lipoylprotein), Mitochondrial | NAD+ + Dihydrolipolprotein <-> NADH + Lipoylprotein | mitochondrion | 1.8.1.4 | AMT and DLD and GLDC and GCSH | -
GLYATm: Glycine C-Acetyltransferase | Acetyl-CoA + Glycine <-> CoA + L-2-Amino-3-oxobutanoate | mitochondrion | 2.3.1.29, 2.3.1.37 | GCAT | -
AOBUTDsm: L-2-Amino-3-Oxobutanoate Decarboxylation, Mitochondrial (Spontaneous) | L-2-Amino-3-oxobutanoate -> CO2 + Aminoacetone | mitochondrion | 1.1.1.381 | - | -
RE2111M: Glycine N-Acyltransferase | 3-Methylbut-2-enoyl-CoA + Glycine <-> CoA + 3-methylcrotonoylglycine | mitochondrion | - | GLYAT | -
RE2427M: Glycine N-Acyltransferase | Isovaleryl-CoA + Glycine <-> CoA + Isovalerylglycine | mitochondrion | 2.3.1.13 | GLYAT | -
RE2428M: Glycine N-Acyltransferase | 2-Methylbutanoyl-CoA + Glycine <-> CoA + 2-methylbutyrylglycine | mitochondrion | - | GLYAT | -
RE2429M: Glycine N-Acyltransferase | Isobutyryl-CoA + Glycine <-> CoA + Isobutyrylglycine | mitochondrion | - | GLYAT | -
GLYACm: Acetylation of Glycine | Acetyl-CoA + Glycine -> CoA + Acetyl-Glycine | mitochondrion | - | - | -
PPIOGLYc: Formation of Propionyl-Glycine | Propanoyl-CoA + Glycine <-> CoA + Propionyl-Glycine | mitochondrion | - | GLYAT | -
TIGGLYc: Formation of Tiglylglycine | Trans-2-Methylbut-2-enoyl-CoA + Glycine <-> CoA + Tiglyl Glycine | mitochondrion | - | GLYAT | -
THRACm: Acetylation of Threonine | Acetyl-CoA + L-Threonine -> CoA + Acetyl-Threonine | mitochondrion | - | - | -
ACHOMm: Acetylation of Homoserine | Acetyl-CoA + L-Homoserine -> CoA + Acetylhomoserine | mitochondrion | - | - | -

Genes: ALAS2, GCAT, ALAS1, CHDH, DMGDH, AMT, DLD, GLDC, GCSH, SHMT2, SHMT1, GLYAT